GCA_003086385-draft (mjrimon/Sulfolobus-panGEM): cis-genanyl-CoA degradation
Organism: an organism or community that the file does not name
3 reactions and 1 gene.

- ATP + CoA + Acetate -> H+ + PPi + AMP + Acetyl-CoA in the cytosol. Acetate:CoA ligase (AMP-forming) (EC 6.2.1.1), encoded by PVU68139.1. KEGG R00235; MetaNetX MNXR95413.
- ATP + Acetate -> PPi + Acetyl adenylate in the cytosol. ATP:acetate adenylyltransferase (EC 6.2.1.1), encoded by PVU68139.1. KEGG R00316; MetaNetX MNXR105307.
- CoA + Acetyl adenylate -> H+ + AMP + Acetyl-CoA in the cytosol. acetyl adenylate:CoA acetyltransferase (EC 6.2.1.1), encoded by PVU68139.1. KEGG R00236; MetaNetX MNXR105304.